A KEGG organism pathway
Organism: Xanthomonas citri pv. citri MN12 (Prokaryotes > Bacteria > other Gammaproteobacteria > Xanthomonas)
Projected from a reference pathway through KEGG orthologs, so not all of it need apply to this organism.

Reaction sequence 1
Step 1: D-Glucose 1-phosphate => dTDP-glucose. dTTP + D-Glucose 1-phosphate <=> Diphosphate + dTDP-glucose (R02328, EC 2.7.7.24). Catalysed by glucose-1-phosphate thymidylyltransferase: J164_03742.
Step 2: dTDP-glucose => dTDP-4-oxo-6-deoxy-D-glucose. dTDP-glucose <=> dTDP-4-oxo-6-deoxy-D-glucose + H2O (R06513, EC 4.2.1.46). Catalysed by dTDP-glucose 4,6-dehydratase: J164_03743.
Step 3: dTDP-4-oxo-6-deoxy-D-glucose <=> dTDP-4-dehydro-beta-L-rhamnose (R06514, EC 5.1.3.13). Catalysed by dTDP-4-dehydrorhamnose 3,5-epimerase: J164_03741.
Step 4: dTDP-4-dehydro-beta-L-rhamnose => dTDP-L-rhamnose. dTDP-L-rhamnose + NADP+ <=> dTDP-4-dehydro-beta-L-rhamnose + NADPH + H+ (R02777, EC 1.1.1.133). Catalysed by dTDP-4-dehydrorhamnose reductase: J164_03740.

Further reactions
* D-Glucose 1-phosphate <=> D-Glucose 6-phosphate (R08639, EC 5.4.2.2). Catalysed by phosphomannomutase / phosphoglucomutase: J164_03737, J164_04064.
* 1D-myo-Inositol 3-phosphate => myo-Inositol. 1D-myo-Inositol 3-phosphate + H2O <=> myo-Inositol + Orthophosphate (R01187, EC 3.1.3.25). Catalysed by myo-inositol-1(or 4)-monophosphatase: J164_02543.
* D-Glucose => D-Glucose 6-phosphate. ATP + D-Glucose <=> ADP + D-Glucose 6-phosphate (R00299, EC 2.7.1.2). Catalysed by glucokinase: J164_02217, J164_03231, J164_03277.

The pathway described above: Streptomycin biosynthesis - Xanthomonas citri pv. citri MN12
KEGG pathway xcm00521
Class: Metabolism > Biosynthesis of other secondary metabolites

Streptomycin is an aminocyclitol-aminoglycoside antibiotic produced by Streptomyces griseus. Streptomycin consists of aminocyclitol (streptidine), 6-deoxyhexose (streptose), and N-methyl-L-glucosamine moieties, which are formed by independent biosynthetic pathways. All of the moieties are derived from D-glucose. The streptidine moiety is synthesized via myo-inositol, which is then oxidized at C-1 and transaminated to give scyllo-inosamine. After phosphorylation, the compound is transamidinated by arginine. The same procedure is repeated at the C-3 position. The streptose moiety is made from D-glucose via a dTDP-glucose pathway. The exact biosynthetic route for the N-methyl-L-glucosamine moiety is unknown, though the biosynthetic gene cluster have been proposed.

Modules complete in this genome
* dTDP-L-Rha biosynthesis, Glc-1P => dTDP-L-Rha (M00793)
